One subsystem of EMBL GEMs Rhizobium selenitireducens ATCC BAA 1503, a genome-scale metabolic model of Rhizobium selenitireducens ATCC BAA 1503: 9 reactions and 4 genes.
The model file names no subsystems; reactions are grouped by the subsystem or pathway that their identifiers have in BiGG, VMH, KEGG or MetaCyc, so a group may be only a fragment of its pathway.

1. Aldehyde dehydrogenase  propanal  NAD
   H2O + NAD+ + Propanal → 2 H+ + NADH + Propionate (n-C3:0)  (cytosol)
   Genes: WP_084638562.1

2. Aldehyde dehydrogenase  aminoacetaldehyde  NAD
   H2O + NAD+ + Aminoacetaldehyde → Glycine + H+ + NADH  (cytosol)
   Genes: WP_084638562.1

3. Aldehyde dehydrogenase  hexanal  NAD, EC 1.2.1.3, 1.2.1.36, 1.2.1.48
   H2O + NAD+ + Hexanal → 2 H+ + Hexanoate (n-C6:0) + NADH  (cytosol)
   Genes: WP_084638562.1

4. Galactarate dehydratase, EC 4.2.1.42
   D Galactarate → H2O + 5 Dehydro 4 deoxy D glucarate  (cytosol)
   Genes: WP_028738216.1

5. 5 dehydro 4 deoxyglucarate aldolase, EC 4.1.2.20
   5 Dehydro 4 deoxy D glucarate → Pyruvate + 2 Hydroxy 3 oxopropanoate  (cytosol)

6. 2 hydroxy 3 oxopropionate reductase  NAD, EC 1.1.1, 1.1.1.60
   (R)-Glycerate + NAD+ ⇌ H+ + NADH + 2 Hydroxy 3 oxopropanoate  (cytosol)
   Genes: WP_028735434.1

7. Inositol catabolic reactions  lumped
   ATP + 2-Inosose → ADP + Dihydroxyacetone phosphate + 2 H+ + Malonate semialdehyde  (cytosol)

8. Methyl cis aconitase
   2-Methylcitrate ⇌ Methylisocitrate  (cytosol)

9. Maltodextrin glucosidase  dextrin
   2 H2O + Dextrin → 2 D-Glucose  (cytosol)
   Genes: WP_028739045.1

Subsystem: Carbohydrates and related molecules